SRR9206088.asm1 (Gibbons-Lab/2021_microbiome_course_data): Cysteine Metabolism
Organism: an organism or community that the file does not name
15 reactions and 15 genes.
The model file names no subsystems; reactions are grouped by the subsystem or pathway that their identifiers have in BiGG, VMH, KEGG or MetaCyc, so a group may be only a fragment of its pathway.

1. 3-sulfino-alanine transaminase (irreversible), EC 2.6.1.1
   3-Sulfino-L-alanine + 2-Oxoglutarate + H+ <-> 3-Sulfinopyruvate + L-Glutamate  (cytosol)
   Genes: k141_23_145 or k141_58_24

2. Adenylyl-sulfate kinase, EC 2.7.1.25
   Adenosine 5'-phosphosulfate + ATP -> ADP + H+ + 3'-Phosphoadenylyl sulfate  (cytosol)

3. Phosphoadenylyl-sulfate reductase (thioredoxin), EC 1.8.4.8
   3'-Phosphoadenylyl sulfate + Reduced thioredoxin -> 2 H+ + Adenosine 3',5'-bisphosphate + Sulfite + Oxidized thioredoxin  (cytosol)
   Genes: k141_21_14 or k141_44_197 or k141_62_36

4. 3',5'-bisphosphate nucleotidase, EC 3.1.3.7, 3.1.3.97
   H2O + Adenosine 3',5'-bisphosphate -> AMP + Phosphate  (cytosol)
   Genes: k141_8_34

5. Sulfite reductase (NADPH2), EC 1.8.1.2
   5 H+ + 3 Nicotinamide adenine dinucleotide phosphate - reduced + Sulfite -> 3 H2O + Hydrogen sulfide + 3 Nicotinamide adenine dinucleotide phosphate  (cytosol)
   Genes: k141_8_28

6. Cysteine synthase, EC 2.5.1.47, 2.5.1.65
   O-Acetyl-L-serine + Hydrogen sulfide -> Acetate + L-Cysteine + H+  (cytosol)
   Genes: k141_23_111 or k141_62_126

7. Cysteine Desulfhydrase, EC 4.4.1.1, 4.4.1.28, 4.4.1.8
   L-Cysteine + H2O -> Hydrogen sulfide + Ammonium + Pyruvate  (cytosol)
   Genes: k141_36_195 or k141_58_24 or k141_62_126

8. Cysteine synthase, EC 2.5.1.47, 2.5.1.65
   O-Acetyl-L-serine + Hydrogen sulfide -> Acetate + L-Cysteine + H+  (cytosol)
   Genes: k141_23_111

9. Cysteine transaminase, EC 2.6.1.1, 2.6.1.3
   2-Oxoglutarate + L-Cysteine -> L-Glutamate + Mercaptopyruvate  (cytosol)
   Genes: k141_23_145 or k141_58_24

10. Alanyl aminopeptidase (cys-gly), EC 3.4.11.1, 3.4.11.2, 3.4.11.23, 3.4.13.-, 3.4.13.18
   Cys Gly + H2O -> L-Cysteine + Glycine  (cytosol)
   Genes: k141_21_59 or k141_21_8 or k141_22_110 or k141_55_397

11. ASPA2
   3-Sulfino-L-alanine + 2-Oxoglutarate + H+ -> 3-Sulfinopyruvate + L-Glutamate  (cytosol)

12. Serine O-acetyltransferase, EC 2.3.1.30
   Acetyl-CoA + L-Serine <-> O-Acetyl-L-serine + Coenzyme A  (cytosol)
   Genes: k141_44_7

13. Cysteine synthase  Thiosulfate, EC 2.5.1.47, 2.5.1.49, 4.2.99.8
   O-Acetyl-L-serine + Reduced thioredoxin + Thiosulfate -> Acetate + L-Cysteine + H+ + Sulfite + Oxidized thioredoxin  (cytosol)
   Genes: k141_23_111 or k141_62_126

14. O-acetyl-L-serine sulfhydrylase, EC 2.5.1.47
   O-Acetyl-L-serine + Thiosulfate -> Acetate + S-Sulfo-L-cysteine  (cytosol)
   Genes: k141_23_111

15. S-sulfo-L-cysteine sulfite lyase
   2 Reduced glutathione + S-Sulfo-L-cysteine -> L-Cysteine + Oxidized glutathione + H+ + Sulfite  (cytosol)